Organism: Bos taurus
Category: Metabolite Pathway / Metabolic
Propagated by homology from SMP0015361

## Summary
Phosphatidylethanolamines (PE) are a class of phospholipids that incorporate a phosphoric acid headgroup into a diacylglycerol backbone. They are the second most abundant phospholipid in eukaryotic cell membranes, and contrary to phosphatidylcholine, it is concentrated with phosphatidylserine in the cell membrane's inner leaflet. In the visualization, all enzymes that are dark green in colour are membrane-localized. The first pathway synthesizes phosphatidylethanolamine from ethanolamine via the Kennedy pathway. First, the cytosol-localized enzyme choline/ethanolamine kinase catalyzes the conversion of choline into phosphocholine. Second, choline-phosphate cytidylyltransferase, localized to the endoplasmic reticulum membrane, catalyzes the conversion of phosphocholine to CDP-choline. Last, choline/ethanolaminephosphotransferase catalyzes phosphatidylcholine biosynthesis from CDP-choline. It requires either magnesium or manganese ions as cofactors. Phosphatidylethanolamine is also synthesized from phosphatidylserine at the mitochondrial inner membrane by phosphatidylserine decarboxylase. Phosphatidylserine, itself, is synthesized using a base-exchange reaction with phosphatidylcholine. This reaction is catalyzed by phosphatidylserine synthase which is located in the endoplasmic reticulum membrane.

## Reactions and transport
1. L-Serine + PC(18:3(9Z,12Z,15Z)/20:3(8Z,11Z,14Z)) => PS(18:3(9Z,12Z,15Z)/20:3(8Z,11Z,14Z)) + Choline; catalyst: Phosphatidylserine synthase 1 (PTDSS1); EC 2.7.8.-
2. Transport: PS(18:3(9Z,12Z,15Z)/20:3(8Z,11Z,14Z)) [Endoplasmic Reticulum Membrane] => PS(18:3(9Z,12Z,15Z)/20:3(8Z,11Z,14Z)) [Mitochondrial Inner Membrane]
3. PS(18:3(9Z,12Z,15Z)/20:3(8Z,11Z,14Z)) => PE(18:3(9Z,12Z,15Z)/20:3(8Z,11Z,14Z)) + Carbon dioxide; catalyst: Phosphatidylserine decarboxylase proenzyme, mitochondrial (PISD)
4. Transport: PE(18:3(9Z,12Z,15Z)/20:3(8Z,11Z,14Z)) [Endoplasmic Reticulum Membrane] => PE(18:3(9Z,12Z,15Z)/20:3(8Z,11Z,14Z)) [Mitochondrial Inner Membrane]
5. Ethanolamine + Adenosine triphosphate => Adenosine diphosphate + Hydrogen Ion + O-Phosphoethanolamine; catalyst: Choline kinase alpha (CHKA); EC 2.7.1.82
6. Cytidine triphosphate + O-Phosphoethanolamine => CDP-Ethanolamine + Pyrophosphate; catalyst: Ethanolamine-phosphate cytidylyltransferase (PCYT2); EC 2.7.7.14
7. DG(18:3(9Z,12Z,15Z)/20:3(8Z,11Z,14Z)/0:0) + CDP-Ethanolamine => Cytidine monophosphate + PE(18:3(9Z,12Z,15Z)/20:3(8Z,11Z,14Z)); catalyst: Ethanolaminephosphotransferase 1 (SELENOI)

## Linked pathways
Phosphatidylcholine Biosynthesis via PC(18:3(9Z,12Z,15Z)/20:3(8Z,11Z,14Z))

## Proteins
Phosphatidylserine decarboxylase proenzyme, mitochondrial (PISD, Q58DH2); Ethanolamine-phosphate cytidylyltransferase (PCYT2, Q5EA75); Choline kinase alpha (CHKA, F1MI39); Phosphatidylserine synthase 1 (PTDSS1, Q2KHY9); Ethanolaminephosphotransferase 1 (SELENOI, Q17QM4)

## Metabolites
Adenosine diphosphate; Adenosine triphosphate; CDP-Ethanolamine; Carbon dioxide; Choline; Cytidine monophosphate; Cytidine triphosphate; DG(18:3(9Z,12Z,15Z)/20:3(8Z,11Z,14Z)/0:0); Ethanolamine; Hydrogen Ion; L-Serine; O-Phosphoethanolamine; PC(18:3(9Z,12Z,15Z)/20:3(8Z,11Z,14Z)); PE(18:3(9Z,12Z,15Z)/20:3(8Z,11Z,14Z)); PS(18:3(9Z,12Z,15Z)/20:3(8Z,11Z,14Z)); Pyrophosphate

## References
PMID 19393038, PMID 16305752, PMID 6859873

Pathway: Phosphatidylethanolamine Biosynthesis PE(18:3(9Z,12Z,15Z)/20:3(8Z,11Z,14Z)) (SMP0082487, PW083505)